glycogen biosynthesis I (from ADP-D-Glucose) in an organism or community that the file does not name
Subsystem of output_orthofinder_from_IAI1 (PaulineGHG/aucomana), a genome-scale metabolic model of an organism or community that the file does not name. It holds 4 reactions and 4 genes.

- H+ + ATP + α-D-glucopyranose 1-phosphate -> ADP-α-D-glucose + diphosphate in the cytosol. glucose-1-phosphate adenylyltransferase, encoded by c4217.
- ADP-α-D-glucose + a (1→4)-α-D-glucan <-> ADP + a (1→4)-α-D-glucan in the cytosol. glycogen synthase, encoded by c4216.
- a (1→4)-α-D-glucan -> a glycogen in the cytosol. 1,4-alpha-glucan branching enzyme, encoded by c4219.
- α-D-glucopyranose 1-phosphate <-> D-glucopyranose 6-phosphate in the cytosol. phosphoglucomutase, encoded by c0775.

Genes: c4217, c4219, c4216, c0775